One subsystem of lane122s000540_bin.2.p (franciscozorrilla/soil_auxo), a genome-scale metabolic model of an organism or community that the file does not name: 12 reactions and 6 genes.
The model file names no subsystems; reactions are grouped by the subsystem or pathway that their identifiers have in BiGG, VMH, KEGG or MetaCyc, so a group may be only a fragment of its pathway.

1. Murein D,D-carboxypeptidase (murein5p3p) (periplasm), EC 3.4.16.4
   H2O + Two linked disacharide pentapeptide and tripeptide murein units (uncrosslinked, middle of chain) -> D-Alanine + Two linked disacharide tetrapeptide and tripeptide murein units (uncrosslinked, middle of chain)  (periplasm)
   Genes: NODE_2_length_1045098_cov_75_010510_2 or NODE_8_length_15566_cov_86_557815_14

2. Murein L,D-carboxypeptidase (murein4p3p) (periplasm), EC 3.4.17.13
   H2O + Two linked disacharide tetrapeptide and tripeptide murein units (uncrosslinked, middle of chain) -> D-Alanine + Two linked disacharide tripeptide murein units (uncrosslinked, middle of chain)  (periplasm)

3. Murein polymerizing transglycosylase
   2 Undecaprenyl-diphospho-N-acetylmuramoyl-(N-acetylglucosamine)-L-ala-D-glu-meso-2,6-diaminopimeloyl-D-ala-D-ala [cytosol] -> 2 H+ [cytosol] + Two linked disacharide pentapeptide murein units (uncrosslinked, middle of chain) [periplasm] + 2 Undecaprenyl diphosphate [cytosol]
   Genes: NODE_1_length_1058893_cov_77_315366_381 or NODE_1_length_1058893_cov_77_315366_915 or NODE_3_length_989594_cov_103_351941_321

4. Murein crosslinking transpeptidase 1A:(A2pm->D-ala) (periplasm)
   Two linked disacharide pentapeptide murein units (uncrosslinked, middle of chain) -> D-Alanine + Two disacharide linked murein units, pentapeptide crosslinked tetrapeptide (A2pm->D-ala) (middle of chain)  (periplasm)
   Genes: NODE_4_length_438436_cov_103_358991_162

5. Murein D,D-carboxypeptidase (murein5px4p) (periplasm), EC 3.4.16.4
   H2O + Two disacharide linked murein units, pentapeptide crosslinked tetrapeptide (A2pm->D-ala) (middle of chain) -> D-Alanine + Two disacharide linked murein units, tetrapeptide corsslinked tetrapeptide (A2pm->D-ala) (middle of chain)  (periplasm)
   Genes: NODE_2_length_1045098_cov_75_010510_2 or NODE_8_length_15566_cov_86_557815_14

6. Murein crosslinking transpeptidase 1B:(A2pm->A2pm) (periplasm)
   Two linked disacharide pentapeptide murein units (uncrosslinked, middle of chain) -> D-Alanyl-D-alanine + Two disacharide linked murein units, pentapeptide corsslinked tripeptide (A2pm->A2pm) (middle of chain)  (periplasm)
   Genes: NODE_4_length_438436_cov_103_358991_162

7. Murein D,D-carboxypeptidase (murein5p5p) (periplasm), EC 3.4.16.4
   H2O + Two linked disacharide pentapeptide murein units (uncrosslinked, middle of chain) -> D-Alanine + Two linked disacharide pentapeptide and tetrapeptide murein units (uncrosslinked, middle of chain)  (periplasm)
   Genes: NODE_2_length_1045098_cov_75_010510_2 or NODE_8_length_15566_cov_86_557815_14

8. Murein D,D-carboxypeptidase (murein5p4p) (periplasm), EC 3.4.16.4
   H2O + Two linked disacharide pentapeptide and tetrapeptide murein units (uncrosslinked, middle of chain) -> D-Alanine + Two linked disacharide tetrapeptide murein units (uncrosslinked, middle of chain)  (periplasm)
   Genes: NODE_2_length_1045098_cov_75_010510_2 or NODE_8_length_15566_cov_86_557815_14

9. Murein L,D-carboxypeptidase (murein4p4p) (periplasm), EC 3.4.17.13
   H2O + Two linked disacharide tetrapeptide murein units (uncrosslinked, middle of chain) -> D-Alanine + Two linked disacharide tetrapeptide and tripeptide murein units (uncrosslinked, middle of chain)  (periplasm)

10. Murein polymerizing transglycosylase 2 (three linked units)
   Two linked disacharide pentapeptide murein units (uncrosslinked, middle of chain) [periplasm] + Undecaprenyl-diphospho-N-acetylmuramoyl-(N-acetylglucosamine)-L-ala-D-glu-meso-2,6-diaminopimeloyl-D-ala-D-ala [cytosol] -> H+ [cytosol] + Three linked disacharide pentapeptide murein units (uncrosslinked, middle of chain) [periplasm] + Undecaprenyl diphosphate [cytosol]

11. Murein crosslinking transpeptidase 1A:(A2pm->D-ala) (periplasm)
   Three linked disacharide pentapeptide murein units (uncrosslinked, middle of chain) -> 2 D-Alanine + Three disacharide linked murein units (pentapeptide crosslinked tetrapeptide (A2pm->D-ala) tetrapeptide corsslinked tetrapeptide (A2pm->D-ala)) (middle of chain)  (periplasm)
   Genes: NODE_4_length_438436_cov_103_358991_162

12. Murein D,D-carboxypeptidase (murein5px4px4p) (periplasm), EC 3.4.16.4
   H2O + Three disacharide linked murein units (pentapeptide crosslinked tetrapeptide (A2pm->D-ala) tetrapeptide corsslinked tetrapeptide (A2pm->D-ala)) (middle of chain) -> D-Alanine + Three disacharide linked murein units (tetrapeptide crosslinked tetrapeptide (A2pm->D-ala) & tetrapeptide corsslinked tetrapeptide (A2pm->D-ala)) (middle of chain)  (periplasm)
   Genes: NODE_2_length_1045098_cov_75_010510_2 or NODE_8_length_15566_cov_86_557815_14

Subsystem: Murein Biosynthesis